Fructose and mannose metabolism in Selenomonas noxia ATCC 43541
Subsystem of AGORA2 Selenomonas noxia ATCC 43541, a genome-scale metabolic model of Selenomonas noxia ATCC 43541, version 2.01. It holds 10 reactions and 15 genes.

1. D-Fructose 1-Phosphate D-Glyceraldehyde-3-Phosphate-Lyase (FBA2), EC 4.1.2.13
   D-Fructose 1-phosphate ⇌ Dihydroxyacetone phosphate + D-Glyceraldehyde  (cytosol)
   Genes: HMPREF7545_RS04755 or HMPREF7545_RS00595 or fba

2. Hexokinase (D-Fructose:ATP) (HEX7), EC 2.7.1.1, 2.7.1.4
   ATP + D-Fructose → ADP + D-Fructose 6-phosphate + proton  (cytosol)

3. mannitol-1-phosphate 5-dehydrogenase (M1PD), EC 1.1.1.17
   D-Mannitol 1-phosphate + Nicotinamide adenine dinucleotide ⇌ D-Fructose 6-phosphate + proton + Nicotinamide adenine dinucleotide - reduced  (cytosol)
   Genes: HMPREF7545_RS01785

4. Mannose-6-Phosphate Isomerase (MAN6PI), EC 5.3.1.8
   D-Mannose 6-phosphate ⇌ D-Fructose 6-phosphate  (cytosol)
   Genes: HMPREF7545_RS00285 or HMPREF7545_RS08970

5. sorbitol-6-phosphate dehydrogenase (SBTPD), EC 1.1.1.140
   Nicotinamide adenine dinucleotide + D-Sorbitol 6-phosphate ⇌ D-Fructose 6-phosphate + proton + Nicotinamide adenine dinucleotide - reduced  (cytosol)
   Genes: HMPREF7545_RS04795 or HMPREF7545_RS00520 or HMPREF7545_RS07980

6. Mannose-1-Phosphate Guanylyltransferase (GDP) (MAN1PT2), EC 2.7.7.22
   GDP + proton + D-Mannose 1-phosphate → GDP-alpha-D-mannose(2-) + hydrogenphosphate  (cytosol)
   Genes: HMPREF7545_RS00780

7. GDP-D-Mannose Dehydratase (GMAND), EC 4.2.1.47
   GDP-alpha-D-mannose(2-) → GDP-4-dehydro-6-deoxy-alpha-D-mannose(2-) + Water  (cytosol)
   Genes: gmd

8. GDP-L-Fucose Synthase (GFUCS), EC 1.1.1.271
   GDP-4-dehydro-6-deoxy-alpha-D-mannose(2-) + proton + Nicotinamide adenine dinucleotide phosphate - reduced → GDP-L-fucose(2-) + Nicotinamide adenine dinucleotide phosphate  (cytosol)
   Genes: HMPREF7545_RS00775

9. Phosphomannomutase (PMANM), EC 5.4.2.8
   D-Mannose 1-phosphate ⇌ D-Mannose 6-phosphate  (cytosol)
   Genes: HMPREF7545_RS08335 or HMPREF7545_RS00480

10. L-sorbose 1-phosphate reductase (SRBL1PR), EC 1.1.1.-
   Nicotinamide adenine dinucleotide phosphate - reduced + L-Sorbose 1-phosphate ⇌ Nicotinamide adenine dinucleotide phosphate + D-Sorbitol 6-phosphate  (cytosol)
   Genes: HMPREF7545_RS01300

Genes: HMPREF7545_RS04755, HMPREF7545_RS00595, fba, HMPREF7545_RS00775, gmd, HMPREF7545_RS01785, HMPREF7545_RS00780, HMPREF7545_RS00285, HMPREF7545_RS08970, HMPREF7545_RS08335, HMPREF7545_RS00480, HMPREF7545_RS04795, HMPREF7545_RS00520, HMPREF7545_RS07980, HMPREF7545_RS01300